Path2Models BMID000000142603: Selenocompound metabolism
Organism: Cyanobium gracile (strain ATCC 27147 / PCC 6307)
7 reactions and 7 genes.
The model assigns no subsystems; reactions are grouped by the KEGG pathway of their KEGG reaction, so a group may be only a fragment of its pathway. Arrows are two-way because the pipeline did not curate directions.

1. ATP:selenide, water phosphotransferase, EC 2.7.9.3
   H2O + ATP + hydrogen selenide <-> H(+) + selenophosphate + AMP + phosphate  (intracellular)
   Genes: Cyagr_2586

2. L-selenocysteine selenide-lyase (L-alanine-forming), EC 4.4.1.16
   H(+) + L-alanine zwitterion + an oxidized electron acceptor + hydrogen selenide <-> AH2 + L-selenocysteine zwitterion  (intracellular)
   Genes: Cyagr_1033 or Cyagr_1532

3. ATP:selenate adenylyltransferase, EC 2.7.7.4
   2 H(+) + selenic acid + ATP <-> 2 H(+) + diphosphate(3-) + adenosine 5'-phosphoselenate  (intracellular)
   Genes: Cyagr_1883

4. Selenomethionine:tRNAMet ligase (AMP-forming), EC 6.1.1.10
   diphosphate(3-) + AMP + Sem-tRNA(Met) <-> L-selenomethionine + ATP + tRNA(Met)  (intracellular)
   Genes: Cyagr_0544

5. 5-methyltetrahydropteroyltri-L-glutamate:L-selenohomocysteine Se-methyltransferase, EC 2.1.1.13, 2.1.1.14
   5 H(+) + L-selenomethionine + tetrahydropteroyltri-L-glutamate(4-) <-> 5 H(+) + selenohomocysteine + 5-methyltetrahydropteroyltri-L-glutamate(4-)  (intracellular)
   Genes: Cyagr_0565

6. Selenocystathionine L-homocysteine-lyase (deaminating), EC 4.4.1.8
   2 H(+) + NH4(+) + pyruvate + selenohomocysteine <-> 2 H(+) + L-selenocystathionine + H2O  (intracellular)
   Genes: Cyagr_2470

7. Se-methyl-L-selenocysteine methaneselenol-lyase (deaminating; pyruvate-forming), EC 4.4.1.16
   H2O + Se-methyl-L-selenocysteine zwitterion <-> NH4(+) + pyruvate + methylselenol  (intracellular)
   Genes: Cyagr_1033 or Cyagr_1532

Genes: Cyagr_2586, Cyagr_0544, Cyagr_1033, Cyagr_1532, Cyagr_1883, Cyagr_2470, Cyagr_0565